Pentose and glucuronate interconversions in Loigolactobacillus backii
Subsystem of Lactobacillus backii strain L101 (Tjmoutinho/Lactobacillus), a genome-scale metabolic model of Loigolactobacillus backii. It holds 6 reactions and 10 genes.
The model file names no subsystems; reactions are grouped by the subsystem or pathway that their identifiers have in BiGG, VMH, KEGG or MetaCyc, so a group may be only a fragment of its pathway.

1. ATP:D-ribulose 5-phosphotransferase, EC 2.7.1.16, 2.7.1.47
   ATP + D-Ribulose <-> ADP + H+ + D-Ribulose5-phosphate  (cytosol)
   Genes: 375175__SBML_DOTUSBML_DOT__peg_._1351

2. D-xylose aldose-ketose-isomerase, EC 5.3.1.5
   Xylose <-> D-Lyxulose  (cytosol)
   Genes: 375175__SBML_DOTUSBML_DOT__peg_._2133

3. UTP:alpha-D-glucose-1-phosphate uridylyltransferase, EC 2.7.7.9
   UTP + Glucose-1-phosphate <-> PPi + UDP-glucose  (cytosol)
   Genes: 375175__SBML_DOTUSBML_DOT__peg_._1905 or 375175__SBML_DOTUSBML_DOT__peg_._801

4. L-Arabitol:NADP+ 1-oxidoreductase, EC 1.1.1.21
   NADP + L-Lyxitol <-> NADPH + H+ + L-Arabinose  (cytosol)
   Genes: 375175__SBML_DOTUSBML_DOT__peg_._1522 or 375175__SBML_DOTUSBML_DOT__peg_._1524 or 375175__SBML_DOTUSBML_DOT__peg_._1590 or 375175__SBML_DOTUSBML_DOT__peg_._739

5. L-Arabinose aldose-ketose-isomerase, EC 5.3.1.4
   L-Arabinose <-> L-Ribulose  (cytosol)
   Genes: 375175__SBML_DOTUSBML_DOT__peg_._2146

6. L-xylulose 1-phosphate glycolaldehyde-lyase (glycerone-phosphate-forming), EC 4.1.2.19
   L-Xylulose 1-phosphate <-> Glycerone-phosphate + Glycolaldehyde  (cytosol)
   Genes: 375175__SBML_DOTUSBML_DOT__peg_._1687

Genes: 375175__SBML_DOTUSBML_DOT__peg_._1351, 375175__SBML_DOTUSBML_DOT__peg_._2146, 375175__SBML_DOTUSBML_DOT__peg_._2133, 375175__SBML_DOTUSBML_DOT__peg_._1905, 375175__SBML_DOTUSBML_DOT__peg_._801, 375175__SBML_DOTUSBML_DOT__peg_._1522, 375175__SBML_DOTUSBML_DOT__peg_._1524, 375175__SBML_DOTUSBML_DOT__peg_._1590, 375175__SBML_DOTUSBML_DOT__peg_._739, 375175__SBML_DOTUSBML_DOT__peg_._1687